EMBL GEMs Clostridium colicanis DSM 13634: Tyrosine, Tryptophan, and Phenylalanine Metabolism
Organism: Clostridium colicanis DSM 13634
14 reactions and 18 genes.
The model file names no subsystems; reactions are grouped by the subsystem or pathway that their identifiers have in BiGG, VMH, KEGG or MetaCyc, so a group may be only a fragment of its pathway.

1. 3-deoxy-D-arabino-heptulosonate 7-phosphate synthetase, EC 2.5.1.54
   D-Erythrose 4-phosphate + H2O + Phosphoenolpyruvate -> 2-Dehydro-3-deoxy-D-arabino-heptonate 7-phosphate + Phosphate  (cytosol)
   Genes: WP_061857361.1 or WP_061857690.1

2. 3-dehydroquinate synthase, EC 4.2.3.4
   2-Dehydro-3-deoxy-D-arabino-heptonate 7-phosphate -> 3-Dehydroquinate + Phosphate  (cytosol)
   Genes: WP_061857688.1

3. 3-dehydroquinate dehydratase, irreversible, EC 4.2.1.10
   3-Dehydroquinate -> 3-Dehydroshikimate + H2O  (cytosol)
   Genes: WP_061857682.1

4. Shikimate dehydrogenase, EC 1.1.1.282
   3-Dehydroshikimate + H+ + NADPH <-> NADP+ + Shikimate  (cytosol)
   Genes: WP_061857684.1

5. Shikimate kinase, EC 2.7.1.71
   ATP + Shikimate -> ADP + H+ + Shikimate 5-phosphate  (cytosol)
   Genes: WP_061857683.1

6. 3-phosphoshikimate 1-carboxyvinyltransferase, EC 2.5.1.19
   Phosphoenolpyruvate + Shikimate 5-phosphate <-> 5-O-(1-Carboxyvinyl)-3-phosphoshikimate + Phosphate  (cytosol)
   Genes: WP_082787822.1

7. Chorismate synthase, EC 4.2.3.5
   5-O-(1-Carboxyvinyl)-3-phosphoshikimate -> Chorismate + Phosphate  (cytosol)
   Genes: WP_061857686.1

8. Chorismate mutase, EC 5.4.99.5
   Chorismate -> Prephenate  (cytosol)
   Genes: WP_061857153.1 or WP_061857361.1 or WP_061857685.1 or WP_061857690.1

9. Prephenate dehydrogenase, EC 1.3.1.12
   NAD+ + Prephenate -> 3-(4-Hydroxyphenyl)pyruvate + CO2 + NADH  (cytosol)
   Genes: WP_061857689.1

10. Tyrosine transaminase, EC 2.6.1.1, 2.6.1.5, 2.6.1.57
   2-Oxoglutarate + L-Tyrosine <-> 3-(4-Hydroxyphenyl)pyruvate + L-Glutamate  (cytosol)
   Genes: WP_061857020.1 or WP_061857434.1 or WP_061857511.1 or WP_061858065.1 or WP_061858834.1

11. Phenylalanine transaminase, EC 2.6.1.9
   2-Oxoglutarate + L-Phenylalanine <-> L-Glutamate + Phenylpyruvate  (cytosol)
   Genes: WP_061857020.1 or WP_061857434.1 or WP_061857511.1 or WP_061858065.1 or WP_061858296.1 or WP_061858834.1

12. Indolepyruvate ferredoxin oxidoreductase (phenylpyvurate)
   CoA + Phenylpyruvate + Ferredoxin (oxidized form 4:2) <-> CO2 + H+ + Phenylacetyl-CoA + Ferredoxin (reduced form 4:2)  (cytosol)

13. Prephenate dehydratase, EC 4.2.1.91
   H+ + Prephenate -> CO2 + H2O + Phenylpyruvate  (cytosol)
   Genes: WP_061857685.1

14. Tryptophanase (L-tryptophan), EC 4.1.99.1
   H2O + L-Tryptophan <-> Indole + Ammonium + Pyruvate  (cytosol)
   Genes: WP_061859028.1

Genes: WP_061857153.1, WP_061857361.1, WP_061857685.1, WP_061857690.1, WP_061857686.1, WP_061857688.1, WP_061857682.1, WP_061857020.1, WP_061857434.1, WP_061857511.1, WP_061858065.1, WP_061858296.1, WP_061858834.1, WP_061857689.1, WP_082787822.1, WP_061857684.1, WP_061857683.1, WP_061859028.1